Reactions with no subsystem in Saccharomyces cerevisiae S288C (part 50 of 122)
Subsystem of modelSCE_COL (edkerk/pcSecYeastSpecies), a genome-scale metabolic model of Saccharomyces cerevisiae S288C. It holds 21256 reactions and 874 genes.

reaction | equation | compartment | EC | gene rule | PMID
YDR358W mature transportFromGolgiToOthercompartment | YDR358W_mature -> YDR358W_folding | Golgi | - | - | -
YDR434W_GPI_the luminal part of the protein is attached to a GPI anchor via a phosphoethanolaminethe luminal part of the protein is attached to a GPI anchor via a phosphoethanolamine_GPIR_complex | 6-O-2-O-((2-aminoethyl)phosphoryl)-alpha-D-mannosyl-(1-2)-{alpha-D-mannosyl-2-O-((2-aminoethyl)phosphoryl)-(1-2)-alpha-D-mannosyl-(1-6)-2-O-((2-aminoethyl)phosphoryl)-alpha-D-mannosyl-(1-4)-alpha-D-glucosaminyl}-O-acyl-1-phosphatidyl-1D-myo-inositol + YDR434W -> H2O + YDR434W_GPI_G1 | endoplasmic reticulum | - | - | -
YDR434W_GPI_removal of the unsaturated acyl chain at the sn-2 position of diacylglycerol to form lyso-GPI_Per1p | H2O + YDR434W_GPI_G2 -> oleate + YDR434W_GPI_G3 | endoplasmic reticulum | - | - | -
YDR434W_GPI_C26 saturated acyl chain is transferred to the sn-2 position_Gup1p | hexacosanoyl-CoA + YDR434W_GPI_G3 -> H+ + CoA + YDR434W_GPI_G4 | endoplasmic reticulum | - | - | -
YDR434W_degradation_misfolding_c | YDR434W_misfolding -> YDR434W_subunit | cytoplasm | - | - | -
r_YDR434W_subunit_degradation | 666 H2O + 666 ATP + YDR434W_subunit -> 666 H+ + 666 phosphate + 34 L-glutamate + 11 L-methionine + 23 L-alanine + 24 L-glutamine + 666 ADP + 33 L-aspartate + 21 L-glycine + 10 L-arginine + 33 L-asparagine + 42 L-serine + 3 L-cysteine + 13 L-histidine + 32 L-isoleucine + 25 L-proline + 30 L-threonine + 9 L-tryptophan + 21 L-tyrosine + 63 L-leucine + 24 L-lysine + 25 L-phenylalanine + 38 L-valine | cytoplasm | - | - | -
YDR434W GPI G6 M8 GLNG Golgi N linked glycosylation I sec Och1p complex | 5 GDP-alpha-D-mannose + YDR434W_GPI_G6_M8 -> 5 GDP + YDR434W_GPI_G6_M8_GNG_G1 | Golgi | - | - | -
YDR434W GPI G6 M8 GLNG Golgi N linked glycosylation II sec MPOLI complex | 45 GDP-alpha-D-mannose + YDR434W_GPI_G6_M8_GNG_G1 -> 45 GDP + YDR434W_GPI_G6_M8_GNG_G2 | Golgi | - | - | -
YDR434W GPI G6 M8 GLNG Golgi N linked glycosylation III sec MPoLII complex | 150 GDP-alpha-D-mannose + YDR434W_GPI_G6_M8_GNG_G2 -> 150 GDP + YDR434W_GPI_G6_M8_GNG_G3 | Golgi | - | - | -
YDR434W GPI G6 M8 GLNG Golgi N linked glycosylation II sec Mnn1p Mnn2p Mnn5p complex | 5 GDP-alpha-D-mannose + YDR434W_GPI_G6_M8_GNG_G3 -> 5 GDP + YDR434W_GPI_G6_M8_GNG_G4 | Golgi | - | - | -
YDR434W_GPI_G6_M8_GNG_G4 Mature | YDR434W_GPI_G6_M8_GNG_G4 -> YDR434W_GPI_G6_M8_GNG_G4_mature | Golgi | - | - | -
YDR472W ERAD misfold sec Kar2p complex | 7 H2O + 7 ATP + YDR472W -> 7 H+ + 7 phosphate + 7 ADP + YDR472W_misf | endoplasmic reticulum | - | - | -
YDR472W_ERAD2B | YDR472W_misf -> YDR472W_misf_G1 | endoplasmic reticulum | - | - | -
YDR472W_ER no real function3 | YDR472W_misf_G1 -> YDR472W_misf_G2 | endoplasmic reticulum | - | - | -
YDR472W_ER no real function4 | YDR472W_misf_G2 -> YDR472W_misf_G3 | endoplasmic reticulum | - | - | -
YDR472W_GPImisfoldII | YDR472W_misf_G3 -> YDR472W_misf_G4 | endoplasmic reticulum | - | - | -
YDR472W_Survaliancecplx formation of misfoled protein_Yos9p_Hrd3p_Hrd1p_Usa1p_Der1p | YDR472W_misf_G4 -> YDR472W_misf_G5 | endoplasmic reticulum | - | - | -
YDR472W_cycle_accumulation | YDR472W_misf -> YDR472W_misf2 | endoplasmic reticulum | - | - | -
YDR472W cycle accumulation sec acc kar2p complex | 70 H2O + 70 ATP + YDR472W_misf2 -> 70 H+ + 70 phosphate + 70 ADP + YDR472W_misfolding_acc | endoplasmic reticulum | - | - | -
YDR472W ERAD sec Dsk2p Rad23p Uba1p complex | YDR472W_misf_G6 -> YDR472W_misfolding | cytoplasm | - | - | -
YDR472W_degradation_misfolding_c | YDR472W_misfolding -> YDR472W_subunit | cytoplasm | - | - | -
r_YDR472W_subunit_degradation | 367 H2O + 367 ATP + YDR472W_subunit -> 367 H+ + 367 phosphate + 16 L-glutamate + 8 L-methionine + 17 L-alanine + 17 L-glutamine + 367 ADP + 12 L-aspartate + 17 L-glycine + 17 L-arginine + 13 L-asparagine + 37 L-serine + 4 L-cysteine + 6 L-histidine + 17 L-isoleucine + 11 L-proline + 16 L-threonine + L-tryptophan + 10 L-tyrosine + 27 L-leucine + 11 L-lysine + 17 L-phenylalanine + 10 L-valine | cytoplasm | - | - | -
YDR472W_s_COPII_normal_ERGL1A_sec_Sec12p_Sar1p_Sec23p_Sec24p_Erv29p_Bet1p_Bos1p_complex Pre budding complex forming for soluble proteins | H2O + GTP + YDR472W -> H+ + phosphate + GDP + YDR472W_COP_coated | endoplasmic reticulum | - | - | -
YDR472W Mature | YDR472W -> YDR472W_mature | Golgi | - | - | -
YDR472W mature transportFromGolgiToOthercompartment | YDR472W_mature -> YDR472W_folding | Golgi | - | - | -
YEL002C_degradation_misfolding_c | YEL002C_misfolding -> YEL002C_subunit | cytoplasm | - | - | -
r_YEL002C_subunit_degradation | 533 H2O + 533 ATP + YEL002C_subunit -> 533 H+ + 533 phosphate + 30 L-glutamate + 2 L-methionine + 15 L-alanine + 14 L-glutamine + 533 ADP + 22 L-aspartate + 21 L-glycine + 16 L-arginine + 26 L-asparagine + 41 L-serine + 3 L-cysteine + 8 L-histidine + 25 L-isoleucine + 16 L-proline + 26 L-threonine + 8 L-tryptophan + 20 L-tyrosine + 36 L-leucine + 28 L-lysine + 24 L-phenylalanine + 30 L-valine | cytoplasm | - | - | -
YEL002C M8 GLNG Golgi N linked glycosylation I sec Och1p complex | 2 GDP-alpha-D-mannose + YEL002C_M8 -> 2 GDP + YEL002C_M8_GNG_G1 | Golgi | - | - | -
YEL002C M8 GLNG Golgi N linked glycosylation II sec MPOLI complex | 18 GDP-alpha-D-mannose + YEL002C_M8_GNG_G1 -> 18 GDP + YEL002C_M8_GNG_G2 | Golgi | - | - | -
YEL002C M8 GLNG Golgi N linked glycosylation III sec MPoLII complex | 60 GDP-alpha-D-mannose + YEL002C_M8_GNG_G2 -> 60 GDP + YEL002C_M8_GNG_G3 | Golgi | - | - | -
YEL002C M8 GLNG Golgi N linked glycosylation II sec Mnn1p Mnn2p Mnn5p complex | 2 GDP-alpha-D-mannose + YEL002C_M8_GNG_G3 -> 2 GDP + YEL002C_M8_GNG_G4 | Golgi | - | - | -
YEL002C_M8_GNG_G4 Mature | YEL002C_M8_GNG_G4 -> YEL002C_M8_GNG_G4_mature | Golgi | - | - | -
YEL036C ERAD misfold sec Kar2p complex | 13 H2O + 13 ATP + YEL036C -> 13 H+ + 13 phosphate + 13 ADP + YEL036C_misf | endoplasmic reticulum | - | - | -
YEL036C_ERAD2B | YEL036C_misf -> YEL036C_misf_G1 | endoplasmic reticulum | - | - | -
YEL036C_ER no real function3 | YEL036C_misf_G1 -> YEL036C_misf_G2 | endoplasmic reticulum | - | - | -
YEL036C_ER no real function4 | YEL036C_misf_G2 -> YEL036C_misf_G3 | endoplasmic reticulum | - | - | -
YEL036C_GPImisfoldII | YEL036C_misf_G3 -> YEL036C_misf_G4 | endoplasmic reticulum | - | - | -
YEL036C sec Cue1p Ubc6p Ubc7p Hrd1p Hrd3p Der1p complex | YEL036C_misf_G4 -> YEL036C_misf_G5 | endoplasmic reticulum | - | - | -
YEL036C_ERADM2_sec_Cue1p_Ubc6p_Ubc7p_Doa10p_complex | YEL036C_misf_G4 -> YEL036C_misf_G5 | endoplasmic reticulum | - | - | -
YEL036C_cycle_accumulation | YEL036C_misf -> YEL036C_misf2 | endoplasmic reticulum | - | - | -
YEL036C cycle accumulation sec acc kar2p complex | 130 H2O + 130 ATP + YEL036C_misf2 -> 130 H+ + 130 phosphate + 130 ADP + YEL036C_misfolding_acc | endoplasmic reticulum | - | - | -
YEL036C ERAD sec Dsk2p Rad23p Uba1p complex | YEL036C_misf_G6 -> YEL036C_misfolding | cytoplasm | - | - | -
YEL036C_degradation_misfolding_c | YEL036C_misfolding -> YEL036C_subunit | cytoplasm | - | - | -
r_YEL036C_subunit_degradation | 622 H2O + 622 ATP + YEL036C_subunit -> 622 H+ + 622 phosphate + 33 L-glutamate + 13 L-methionine + 17 L-alanine + 38 L-glutamine + 622 ADP + 41 L-aspartate + 29 L-glycine + 24 L-arginine + 28 L-asparagine + 31 L-serine + L-cysteine + 14 L-histidine + 23 L-isoleucine + 26 L-proline + 15 L-threonine + 13 L-tryptophan + 15 L-tyrosine + 40 L-leucine + 26 L-lysine + 26 L-phenylalanine + 27 L-valine | cytoplasm | - | - | -
YEL036C_COPII_TransM_ERGL1B_sec_Sec12p_Sar1p_Sec23p_Sec24p_Bet1p_Bos1p_complex Pre budding complex forming for soluble proteins | H2O + GTP + YEL036C -> H+ + phosphate + GDP + YEL036C_COP_coated | endoplasmic reticulum | - | - | -
YEL036C Mature | YEL036C -> YEL036C_mature | Golgi | - | - | -
YER001W_degradation_misfolding_c | YER001W_misfolding -> YER001W_subunit | cytoplasm | - | - | -
r_YER001W_subunit_degradation | 963 H2O + 963 ATP + YER001W_subunit -> 963 H+ + 963 phosphate + 52 L-glutamate + 11 L-methionine + 42 L-alanine + 24 L-glutamine + 963 ADP + 52 L-aspartate + 34 L-glycine + 32 L-arginine + 45 L-asparagine + 44 L-serine + 9 L-cysteine + 24 L-histidine + 39 L-isoleucine + 29 L-proline + 46 L-threonine + 13 L-tryptophan + 34 L-tyrosine + 62 L-leucine + 65 L-lysine + 46 L-phenylalanine + 39 L-valine | cytoplasm | - | - | -
YER001W M8 GLNG Golgi N linked glycosylation I sec Och1p complex | 4 GDP-alpha-D-mannose + YER001W_M8 -> 4 GDP + YER001W_M8_GNG_G1 | Golgi | - | - | -
YER001W M8 GLNG Golgi N linked glycosylation II sec MPOLI complex | 36 GDP-alpha-D-mannose + YER001W_M8_GNG_G1 -> 36 GDP + YER001W_M8_GNG_G2 | Golgi | - | - | -
YER001W M8 GLNG Golgi N linked glycosylation III sec MPoLII complex | 120 GDP-alpha-D-mannose + YER001W_M8_GNG_G2 -> 120 GDP + YER001W_M8_GNG_G3 | Golgi | - | - | -
YER001W M8 GLNG Golgi N linked glycosylation II sec Mnn1p Mnn2p Mnn5p complex | 4 GDP-alpha-D-mannose + YER001W_M8_GNG_G3 -> 4 GDP + YER001W_M8_GNG_G4 | Golgi | - | - | -
YER001W_M8_GNG_G4 Mature | YER001W_M8_GNG_G4 -> YER001W_M8_GNG_G4_mature | Golgi | - | - | -
YER019C A ERAD misfold sec Kar2p complex | 2 H2O + 2 ATP + YER019C_A -> 2 H+ + 2 phosphate + 2 ADP + YER019C_A_misf | endoplasmic reticulum | - | - | -
YER019C_A_ERAD2B | YER019C_A_misf -> YER019C_A_misf_G1 | endoplasmic reticulum | - | - | -
YER019C_A_ER no real function3 | YER019C_A_misf_G1 -> YER019C_A_misf_G2 | endoplasmic reticulum | - | - | -
YER019C_A_ER no real function4 | YER019C_A_misf_G2 -> YER019C_A_misf_G3 | endoplasmic reticulum | - | - | -
YER019C A GPImisfoldII | YER019C_A_misf_G3 -> YER019C_A_misf_G4 | endoplasmic reticulum | - | - | -
YER019C A sec Cue1p Ubc6p Ubc7p Hrd1p Hrd3p Der1p complex | YER019C_A_misf_G4 -> YER019C_A_misf_G5 | endoplasmic reticulum | - | - | -
YER019C_A_ERADM2_sec_Cue1p_Ubc6p_Ubc7p_Doa10p_complex | YER019C_A_misf_G4 -> YER019C_A_misf_G5 | endoplasmic reticulum | - | - | -
YER019C_A_cycle_accumulation | YER019C_A_misf -> YER019C_A_misf2 | endoplasmic reticulum | - | - | -
YER019C A cycle accumulation sec acc kar2p complex | 20 H2O + 20 ATP + YER019C_A_misf2 -> 20 H+ + 20 phosphate + 20 ADP + YER019C_A_misfolding_acc | endoplasmic reticulum | - | - | -
YER019C A ERAD sec Dsk2p Rad23p Uba1p complex | YER019C_A_misf_G6 -> YER019C_A_misfolding | cytoplasm | - | - | -
YER019C_A_degradation_misfolding_c | YER019C_A_misfolding -> YER019C_A_subunit | cytoplasm | - | - | -
r_YER019C_A_subunit_degradation | 114 H2O + 114 ATP + YER019C_A_subunit -> 114 H+ + 114 phosphate + 2 L-glutamate + 2 L-methionine + 7 L-alanine + 7 L-glutamine + 114 ADP + 2 L-aspartate + 7 L-glycine + 5 L-arginine + L-asparagine + 10 L-serine + 2 L-histidine + 7 L-isoleucine + 3 L-proline + 6 L-threonine + 2 L-tyrosine + 9 L-leucine + 6 L-lysine + 5 L-phenylalanine + 6 L-valine | cytoplasm | - | - | -
YER019C_A_COPII_TransM_ERGL1B_sec_Sec12p_Sar1p_Sec23p_Sec24p_Bet1p_Bos1p_complex Pre budding complex forming for soluble proteins | H2O + GTP + YER019C_A -> H+ + phosphate + GDP + YER019C_A_COP_coated | endoplasmic reticulum | - | - | -
YER019C_A Mature | YER019C_A -> YER019C_A_mature | Golgi | - | - | -
YER083C_degradation_misfolding_c | YER083C_misfolding -> YER083C_subunit | cytoplasm | - | - | -
r_YER083C_subunit_degradation | 370 H2O + 370 ATP + YER083C_subunit -> 370 H+ + 370 phosphate + 10 L-glutamate + 6 L-methionine + 26 L-alanine + 13 L-glutamine + 370 ADP + 11 L-aspartate + 12 L-glycine + 10 L-arginine + 14 L-asparagine + 29 L-serine + 4 L-histidine + 14 L-isoleucine + 19 L-proline + 19 L-threonine + 5 L-tryptophan + 9 L-tyrosine + 43 L-leucine + 18 L-lysine + 11 L-phenylalanine + 13 L-valine | cytoplasm | - | - | -
YER083C M8 GLNG Golgi N linked glycosylation I sec Och1p complex | 2 GDP-alpha-D-mannose + YER083C_M8 -> 2 GDP + YER083C_M8_GNG_G1 | Golgi | - | - | -
YER083C M8 GLNG Golgi N linked glycosylation II sec MPOLI complex | 18 GDP-alpha-D-mannose + YER083C_M8_GNG_G1 -> 18 GDP + YER083C_M8_GNG_G2 | Golgi | - | - | -
YER083C M8 GLNG Golgi N linked glycosylation III sec MPoLII complex | 60 GDP-alpha-D-mannose + YER083C_M8_GNG_G2 -> 60 GDP + YER083C_M8_GNG_G3 | Golgi | - | - | -
YER083C M8 GLNG Golgi N linked glycosylation II sec Mnn1p Mnn2p Mnn5p complex | 2 GDP-alpha-D-mannose + YER083C_M8_GNG_G3 -> 2 GDP + YER083C_M8_GNG_G4 | Golgi | - | - | -
YER083C_M8_GNG_G4 Mature | YER083C_M8_GNG_G4 -> YER083C_M8_GNG_G4_mature | Golgi | - | - | -
YER087C B ERAD misfold sec Kar2p complex | 2 H2O + 2 ATP + YER087C_B -> 2 H+ + 2 phosphate + 2 ADP + YER087C_B_misf | endoplasmic reticulum | - | - | -
YER087C_B_ERAD2B | YER087C_B_misf -> YER087C_B_misf_G1 | endoplasmic reticulum | - | - | -
YER087C_B_ER no real function3 | YER087C_B_misf_G1 -> YER087C_B_misf_G2 | endoplasmic reticulum | - | - | -
YER087C_B_ER no real function4 | YER087C_B_misf_G2 -> YER087C_B_misf_G3 | endoplasmic reticulum | - | - | -
YER087C B GPImisfoldII | YER087C_B_misf_G3 -> YER087C_B_misf_G4 | endoplasmic reticulum | - | - | -
YER087C B sec Cue1p Ubc6p Ubc7p Hrd1p Hrd3p Der1p complex | YER087C_B_misf_G4 -> YER087C_B_misf_G5 | endoplasmic reticulum | - | - | -
YER087C_B_ERADM2_sec_Cue1p_Ubc6p_Ubc7p_Doa10p_complex | YER087C_B_misf_G4 -> YER087C_B_misf_G5 | endoplasmic reticulum | - | - | -
YER087C_B_cycle_accumulation | YER087C_B_misf -> YER087C_B_misf2 | endoplasmic reticulum | - | - | -
YER087C B cycle accumulation sec acc kar2p complex | 20 H2O + 20 ATP + YER087C_B_misf2 -> 20 H+ + 20 phosphate + 20 ADP + YER087C_B_misfolding_acc | endoplasmic reticulum | - | - | -
YER087C B ERAD sec Dsk2p Rad23p Uba1p complex | YER087C_B_misf_G6 -> YER087C_B_misfolding | cytoplasm | - | - | -
YER087C_B_degradation_misfolding_c | YER087C_B_misfolding -> YER087C_B_subunit | cytoplasm | - | - | -
r_YER087C_B_subunit_degradation | 106 H2O + 106 ATP + YER087C_B_subunit -> 106 H+ + 106 phosphate + L-glutamate + 2 L-methionine + 7 L-alanine + 4 L-glutamine + 106 ADP + 2 L-aspartate + 6 L-glycine + 3 L-arginine + 4 L-asparagine + 10 L-serine + L-histidine + 4 L-isoleucine + 5 L-proline + 4 L-threonine + L-tyrosine + 8 L-leucine + 8 L-lysine + 4 L-phenylalanine + 9 L-valine | cytoplasm | - | - | -
YER087C_B_COPII_TransM_ERGL1B_sec_Sec12p_Sar1p_Sec23p_Sec24p_Bet1p_Bos1p_complex Pre budding complex forming for soluble proteins | H2O + GTP + YER087C_B -> H+ + phosphate + GDP + YER087C_B_COP_coated | endoplasmic reticulum | - | - | -
YER087C_B Mature | YER087C_B -> YER087C_B_mature | Golgi | - | - | -
YER100W ERAD misfold sec Kar2p complex | 6 H2O + 6 ATP + YER100W -> 6 H+ + 6 phosphate + 6 ADP + YER100W_misf | endoplasmic reticulum | - | - | -
YER100W_ERAD2B | YER100W_misf -> YER100W_misf_G1 | endoplasmic reticulum | - | - | -
YER100W_ER no real function3 | YER100W_misf_G1 -> YER100W_misf_G2 | endoplasmic reticulum | - | - | -
YER100W_ER no real function4 | YER100W_misf_G2 -> YER100W_misf_G3 | endoplasmic reticulum | - | - | -
YER100W_GPImisfoldII | YER100W_misf_G3 -> YER100W_misf_G4 | endoplasmic reticulum | - | - | -
YER100W sec Cue1p Ubc6p Ubc7p Hrd1p Hrd3p Der1p complex | YER100W_misf_G4 -> YER100W_misf_G5 | endoplasmic reticulum | - | - | -
YER100W_ERADM2_sec_Cue1p_Ubc6p_Ubc7p_Doa10p_complex | YER100W_misf_G4 -> YER100W_misf_G5 | endoplasmic reticulum | - | - | -
YER100W_cycle_accumulation | YER100W_misf -> YER100W_misf2 | endoplasmic reticulum | - | - | -
YER100W cycle accumulation sec acc kar2p complex | 60 H2O + 60 ATP + YER100W_misf2 -> 60 H+ + 60 phosphate + 60 ADP + YER100W_misfolding_acc | endoplasmic reticulum | - | - | -
YER100W ERAD sec Dsk2p Rad23p Uba1p complex | YER100W_misf_G6 -> YER100W_misfolding | cytoplasm | - | - | -
YER100W_degradation_misfolding_c | YER100W_misfolding -> YER100W_subunit | cytoplasm | - | - | -
r_YER100W_subunit_degradation | 325 H2O + 325 ATP + YER100W_subunit -> 325 H+ + 325 phosphate + 19 L-glutamate + 8 L-methionine + 14 L-alanine + 7 L-glutamine + 325 ADP + 15 L-aspartate + 13 L-glycine + 11 L-arginine + 15 L-asparagine + 17 L-serine + L-cysteine + 5 L-histidine + 16 L-isoleucine + 18 L-proline + 21 L-threonine + 3 L-tryptophan + 10 L-tyrosine + 20 L-leucine + 19 L-lysine + 10 L-phenylalanine + 9 L-valine | cytoplasm | - | - | -
YER100W_COPII_TransM_ERGL1B_sec_Sec12p_Sar1p_Sec23p_Sec24p_Bet1p_Bos1p_complex Pre budding complex forming for soluble proteins | H2O + GTP + YER100W -> H+ + phosphate + GDP + YER100W_COP_coated | endoplasmic reticulum | - | - | -
YER100W Mature | YER100W -> YER100W_mature | Golgi | - | - | -
YFL025C_GPI_the luminal part of the protein is attached to a GPI anchor via a phosphoethanolaminethe luminal part of the protein is attached to a GPI anchor via a phosphoethanolamine_GPIR_complex | 6-O-2-O-((2-aminoethyl)phosphoryl)-alpha-D-mannosyl-(1-2)-{alpha-D-mannosyl-2-O-((2-aminoethyl)phosphoryl)-(1-2)-alpha-D-mannosyl-(1-6)-2-O-((2-aminoethyl)phosphoryl)-alpha-D-mannosyl-(1-4)-alpha-D-glucosaminyl}-O-acyl-1-phosphatidyl-1D-myo-inositol + YFL025C -> H2O + YFL025C_GPI_G1 | endoplasmic reticulum | - | - | -
YFL025C_GPI_removal of the unsaturated acyl chain at the sn-2 position of diacylglycerol to form lyso-GPI_Per1p | H2O + YFL025C_GPI_G2 -> oleate + YFL025C_GPI_G3 | endoplasmic reticulum | - | - | -
YFL025C_GPI_C26 saturated acyl chain is transferred to the sn-2 position_Gup1p | hexacosanoyl-CoA + YFL025C_GPI_G3 -> H+ + CoA + YFL025C_GPI_G4 | endoplasmic reticulum | - | - | -
YFL025C_degradation_misfolding_c | YFL025C_misfolding -> YFL025C_subunit | cytoplasm | - | - | -
r_YFL025C_subunit_degradation | 1337 H2O + 1337 ATP + YFL025C_subunit -> 1337 H+ + 1337 phosphate + 51 L-glutamate + 26 L-methionine + 52 L-alanine + 32 L-glutamine + 1337 ADP + 47 L-aspartate + 41 L-glycine + 38 L-arginine + 66 L-asparagine + 90 L-serine + 9 L-cysteine + 24 L-histidine + 87 L-isoleucine + 46 L-proline + 53 L-threonine + 15 L-tryptophan + 43 L-tyrosine + 135 L-leucine + 51 L-lysine + 67 L-phenylalanine + 57 L-valine | cytoplasm | - | - | -
YFL025C GPI G6 M8 GLNG Golgi N linked glycosylation I sec Och1p complex | 11 GDP-alpha-D-mannose + YFL025C_GPI_G6_M8 -> 11 GDP + YFL025C_GPI_G6_M8_GNG_G1 | Golgi | - | - | -
YFL025C GPI G6 M8 GLNG Golgi N linked glycosylation II sec MPOLI complex | 99 GDP-alpha-D-mannose + YFL025C_GPI_G6_M8_GNG_G1 -> 99 GDP + YFL025C_GPI_G6_M8_GNG_G2 | Golgi | - | - | -
YFL025C GPI G6 M8 GLNG Golgi N linked glycosylation III sec MPoLII complex | 330 GDP-alpha-D-mannose + YFL025C_GPI_G6_M8_GNG_G2 -> 330 GDP + YFL025C_GPI_G6_M8_GNG_G3 | Golgi | - | - | -
YFL025C GPI G6 M8 GLNG Golgi N linked glycosylation II sec Mnn1p Mnn2p Mnn5p complex | 11 GDP-alpha-D-mannose + YFL025C_GPI_G6_M8_GNG_G3 -> 11 GDP + YFL025C_GPI_G6_M8_GNG_G4 | Golgi | - | - | -
YFL025C_GPI_G6_M8_GNG_G4 Mature | YFL025C_GPI_G6_M8_GNG_G4 -> YFL025C_GPI_G6_M8_GNG_G4_mature | Golgi | - | - | -
YFL038C ERAD misfold sec Kar2p complex | 5 H2O + 5 ATP + YFL038C -> 5 H+ + 5 phosphate + 5 ADP + YFL038C_misf | endoplasmic reticulum | - | - | -
YFL038C_ERAD2B | YFL038C_misf -> YFL038C_misf_G1 | endoplasmic reticulum | - | - | -
YFL038C_ER no real function3 | YFL038C_misf_G1 -> YFL038C_misf_G2 | endoplasmic reticulum | - | - | -
YFL038C_ER no real function4 | YFL038C_misf_G2 -> YFL038C_misf_G3 | endoplasmic reticulum | - | - | -
YFL038C_GPImisfoldII | YFL038C_misf_G3 -> YFL038C_misf_G4 | endoplasmic reticulum | - | - | -
YFL038C_Survaliancecplx formation of misfoled protein_Yos9p_Hrd3p_Hrd1p_Usa1p_Der1p | YFL038C_misf_G4 -> YFL038C_misf_G5 | endoplasmic reticulum | - | - | -
YFL038C_cycle_accumulation | YFL038C_misf -> YFL038C_misf2 | endoplasmic reticulum | - | - | -
YFL038C cycle accumulation sec acc kar2p complex | 50 H2O + 50 ATP + YFL038C_misf2 -> 50 H+ + 50 phosphate + 50 ADP + YFL038C_misfolding_acc | endoplasmic reticulum | - | - | -
YFL038C ERAD sec Dsk2p Rad23p Uba1p complex | YFL038C_misf_G6 -> YFL038C_misfolding | cytoplasm | - | - | -
YFL038C_degradation_misfolding_c | YFL038C_misfolding -> YFL038C_subunit | cytoplasm | - | - | -
r_YFL038C_subunit_degradation | 267 H2O + 267 ATP + YFL038C_subunit -> 267 H+ + 267 phosphate + 12 L-glutamate + 6 L-methionine + 8 L-alanine + 9 L-glutamine + 267 ADP + 17 L-aspartate + 15 L-glycine + 7 L-arginine + 12 L-asparagine + 15 L-serine + 4 L-cysteine + L-histidine + 11 L-isoleucine + L-proline + 18 L-threonine + 2 L-tryptophan + 9 L-tyrosine + 20 L-leucine + 18 L-lysine + 8 L-phenylalanine + 14 L-valine | cytoplasm | - | - | -
YFL038C_s_COPII_normal_ERGL1A_sec_Sec12p_Sar1p_Sec23p_Sec24p_Erv29p_Bet1p_Bos1p_complex Pre budding complex forming for soluble proteins | H2O + GTP + YFL038C -> H+ + phosphate + GDP + YFL038C_COP_coated | endoplasmic reticulum | - | - | -
YFL038C Mature | YFL038C -> YFL038C_mature | Golgi | - | - | -
YFR051C ERAD misfold sec Kar2p complex | 14 H2O + 14 ATP + YFR051C -> 14 H+ + 14 phosphate + 14 ADP + YFR051C_misf | endoplasmic reticulum | - | - | -
YFR051C_ERAD2B | YFR051C_misf -> YFR051C_misf_G1 | endoplasmic reticulum | - | - | -
YFR051C_ER no real function3 | YFR051C_misf_G1 -> YFR051C_misf_G2 | endoplasmic reticulum | - | - | -
YFR051C_ER no real function4 | YFR051C_misf_G2 -> YFR051C_misf_G3 | endoplasmic reticulum | - | - | -
YFR051C_GPImisfoldII | YFR051C_misf_G3 -> YFR051C_misf_G4 | endoplasmic reticulum | - | - | -
YFR051C_Survaliancecplx formation of misfoled protein_Yos9p_Hrd3p_Hrd1p_Usa1p_Der1p | YFR051C_misf_G4 -> YFR051C_misf_G5 | endoplasmic reticulum | - | - | -
YFR051C_cycle_accumulation | YFR051C_misf -> YFR051C_misf2 | endoplasmic reticulum | - | - | -
YFR051C cycle accumulation sec acc kar2p complex | 140 H2O + 140 ATP + YFR051C_misf2 -> 140 H+ + 140 phosphate + 140 ADP + YFR051C_misfolding_acc | endoplasmic reticulum | - | - | -
YFR051C ERAD sec Dsk2p Rad23p Uba1p complex | YFR051C_misf_G6 -> YFR051C_misfolding | cytoplasm | - | - | -
YFR051C_degradation_misfolding_c | YFR051C_misfolding -> YFR051C_subunit | cytoplasm | - | - | -
r_YFR051C_subunit_degradation | 709 H2O + 709 ATP + YFR051C_subunit -> 709 H+ + 709 phosphate + 42 L-glutamate + 13 L-methionine + 45 L-alanine + 25 L-glutamine + 709 ADP + 35 L-aspartate + 24 L-glycine + 25 L-arginine + 26 L-asparagine + 64 L-serine + L-cysteine + 14 L-histidine + 39 L-isoleucine + 24 L-proline + 29 L-threonine + 2 L-tryptophan + 16 L-tyrosine + 41 L-leucine + 28 L-lysine + 23 L-phenylalanine + 31 L-valine | cytoplasm | - | - | -
YFR051C_s_COPII_normal_ERGL1A_sec_Sec12p_Sar1p_Sec23p_Sec24p_Erv29p_Bet1p_Bos1p_complex Pre budding complex forming for soluble proteins | H2O + GTP + YFR051C -> H+ + phosphate + GDP + YFR051C_COP_coated | endoplasmic reticulum | - | - | -
YFR051C Mature | YFR051C -> YFR051C_mature | Golgi | - | - | -
YFR051C mature transportFromGolgiToOthercompartment | YFR051C_mature -> YFR051C_folding | Golgi | - | - | -
YGL020C ERAD misfold sec Kar2p complex | 6 H2O + 6 ATP + YGL020C -> 6 H+ + 6 phosphate + 6 ADP + YGL020C_misf | endoplasmic reticulum | - | - | -
YGL020C_ERAD2B | YGL020C_misf -> YGL020C_misf_G1 | endoplasmic reticulum | - | - | -
YGL020C_ER no real function3 | YGL020C_misf_G1 -> YGL020C_misf_G2 | endoplasmic reticulum | - | - | -
YGL020C_ER no real function4 | YGL020C_misf_G2 -> YGL020C_misf_G3 | endoplasmic reticulum | - | - | -
YGL020C_GPImisfoldII | YGL020C_misf_G3 -> YGL020C_misf_G4 | endoplasmic reticulum | - | - | -
YGL020C sec Cue1p Ubc6p Ubc7p Hrd1p Hrd3p Der1p complex | YGL020C_misf_G4 -> YGL020C_misf_G5 | endoplasmic reticulum | - | - | -
YGL020C_ERADM2_sec_Cue1p_Ubc6p_Ubc7p_Doa10p_complex | YGL020C_misf_G4 -> YGL020C_misf_G5 | endoplasmic reticulum | - | - | -
YGL020C_cycle_accumulation | YGL020C_misf -> YGL020C_misf2 | endoplasmic reticulum | - | - | -
YGL020C cycle accumulation sec acc kar2p complex | 60 H2O + 60 ATP + YGL020C_misf2 -> 60 H+ + 60 phosphate + 60 ADP + YGL020C_misfolding_acc | endoplasmic reticulum | - | - | -
YGL020C ERAD sec Dsk2p Rad23p Uba1p complex | YGL020C_misf_G6 -> YGL020C_misfolding | cytoplasm | - | - | -
YGL020C_degradation_misfolding_c | YGL020C_misfolding -> YGL020C_subunit | cytoplasm | - | - | -
r_YGL020C_subunit_degradation | 278 H2O + 278 ATP + YGL020C_subunit -> 278 H+ + 278 phosphate + 14 L-glutamate + 6 L-methionine + 15 L-alanine + 8 L-glutamine + 278 ADP + 10 L-aspartate + 8 L-glycine + 4 L-arginine + 12 L-asparagine + 17 L-serine + 6 L-histidine + 12 L-isoleucine + 7 L-proline + 9 L-threonine + 7 L-tryptophan + 6 L-tyrosine + 24 L-leucine + 24 L-lysine + 12 L-phenylalanine + 14 L-valine | cytoplasm | - | - | -
YGL020C_COPII_TransM_ERGL1B_sec_Sec12p_Sar1p_Sec23p_Sec24p_Bet1p_Bos1p_complex Pre budding complex forming for soluble proteins | H2O + GTP + YGL020C -> H+ + phosphate + GDP + YGL020C_COP_coated | endoplasmic reticulum | - | - | -
YGL020C Mature | YGL020C -> YGL020C_mature | Golgi | - | - | -
YGL137W ERAD misfold sec Kar2p complex | 22 H2O + 22 ATP + YGL137W -> 22 H+ + 22 phosphate + 22 ADP + YGL137W_misf | endoplasmic reticulum | - | - | -
YGL137W_ERAD2B | YGL137W_misf -> YGL137W_misf_G1 | endoplasmic reticulum | - | - | -
YGL137W_ER no real function3 | YGL137W_misf_G1 -> YGL137W_misf_G2 | endoplasmic reticulum | - | - | -
YGL137W_ER no real function4 | YGL137W_misf_G2 -> YGL137W_misf_G3 | endoplasmic reticulum | - | - | -
YGL137W_GPImisfoldII | YGL137W_misf_G3 -> YGL137W_misf_G4 | endoplasmic reticulum | - | - | -
YGL137W_Survaliancecplx formation of misfoled protein_Yos9p_Hrd3p_Hrd1p_Usa1p_Der1p | YGL137W_misf_G4 -> YGL137W_misf_G5 | endoplasmic reticulum | - | - | -
YGL137W_cycle_accumulation | YGL137W_misf -> YGL137W_misf2 | endoplasmic reticulum | - | - | -
YGL137W cycle accumulation sec acc kar2p complex | 220 H2O + 220 ATP + YGL137W_misf2 -> 220 H+ + 220 phosphate + 220 ADP + YGL137W_misfolding_acc | endoplasmic reticulum | - | - | -
YGL137W ERAD sec Dsk2p Rad23p Uba1p complex | YGL137W_misf_G6 -> YGL137W_misfolding | cytoplasm | - | - | -
YGL137W_degradation_misfolding_c | YGL137W_misfolding -> YGL137W_subunit | cytoplasm | - | - | -
r_YGL137W_subunit_degradation | 1155 H2O + 1155 ATP + YGL137W_subunit -> 1155 H+ + 1155 phosphate + 77 L-glutamate + 9 L-methionine + 63 L-alanine + 28 L-glutamine + 1155 ADP + 61 L-aspartate + 63 L-glycine + 30 L-arginine + 52 L-asparagine + 66 L-serine + 6 L-cysteine + 14 L-histidine + 41 L-isoleucine + 32 L-proline + 55 L-threonine + 20 L-tryptophan + 33 L-tyrosine + 78 L-leucine + 51 L-lysine + 43 L-phenylalanine + 68 L-valine | cytoplasm | - | - | -
YGL137W_s_COPII_normal_ERGL1A_sec_Sec12p_Sar1p_Sec23p_Sec24p_Erv29p_Bet1p_Bos1p_complex Pre budding complex forming for soluble proteins | H2O + GTP + YGL137W -> H+ + phosphate + GDP + YGL137W_COP_coated | endoplasmic reticulum | - | - | -
YGL137W Mature | YGL137W -> YGL137W_mature | Golgi | - | - | -
YGL137W mature transportFromGolgiToOthercompartment | YGL137W_mature -> YGL137W_folding | Golgi | - | - | -
YGL200C ERAD misfold sec Kar2p complex | 5 H2O + 5 ATP + YGL200C -> 5 H+ + 5 phosphate + 5 ADP + YGL200C_misf | endoplasmic reticulum | - | - | -
YGL200C_ERAD2B | YGL200C_misf -> YGL200C_misf_G1 | endoplasmic reticulum | - | - | -
YGL200C_ER no real function3 | YGL200C_misf_G1 -> YGL200C_misf_G2 | endoplasmic reticulum | - | - | -
YGL200C_ER no real function4 | YGL200C_misf_G2 -> YGL200C_misf_G3 | endoplasmic reticulum | - | - | -
YGL200C_GPImisfoldII | YGL200C_misf_G3 -> YGL200C_misf_G4 | endoplasmic reticulum | - | - | -
YGL200C sec Cue1p Ubc6p Ubc7p Hrd1p Hrd3p Der1p complex | YGL200C_misf_G4 -> YGL200C_misf_G5 | endoplasmic reticulum | - | - | -
YGL200C_ERADM2_sec_Cue1p_Ubc6p_Ubc7p_Doa10p_complex | YGL200C_misf_G4 -> YGL200C_misf_G5 | endoplasmic reticulum | - | - | -
YGL200C_cycle_accumulation | YGL200C_misf -> YGL200C_misf2 | endoplasmic reticulum | - | - | -
YGL200C cycle accumulation sec acc kar2p complex | 50 H2O + 50 ATP + YGL200C_misf2 -> 50 H+ + 50 phosphate + 50 ADP + YGL200C_misfolding_acc | endoplasmic reticulum | - | - | -
YGL200C ERAD sec Dsk2p Rad23p Uba1p complex | YGL200C_misf_G6 -> YGL200C_misfolding | cytoplasm | - | - | -
YGL200C_degradation_misfolding_c | YGL200C_misfolding -> YGL200C_subunit | cytoplasm | - | - | -
r_YGL200C_subunit_degradation | 237 H2O + 237 ATP + YGL200C_subunit -> 237 H+ + 237 phosphate + 12 L-glutamate + L-methionine + 5 L-alanine + 7 L-glutamine + 237 ADP + 12 L-aspartate + 10 L-glycine + 13 L-arginine + 10 L-asparagine + 15 L-serine + 2 L-cysteine + 6 L-histidine + 11 L-isoleucine + 5 L-proline + 14 L-threonine + 2 L-tryptophan + 8 L-tyrosine + 16 L-leucine + 8 L-lysine + 12 L-phenylalanine + 15 L-valine | cytoplasm | - | - | -
YGL200C_COPII_TransM_ERGL1B_sec_Sec12p_Sar1p_Sec23p_Sec24p_Bet1p_Bos1p_complex Pre budding complex forming for soluble proteins | H2O + GTP + YGL200C -> H+ + phosphate + GDP + YGL200C_COP_coated | endoplasmic reticulum | - | - | -
YGL200C Mature | YGL200C -> YGL200C_mature | Golgi | - | - | -
YGL226C A ERAD misfold sec Kar2p complex | 2 H2O + 2 ATP + YGL226C_A -> 2 H+ + 2 phosphate + 2 ADP + YGL226C_A_misf | endoplasmic reticulum | - | - | -
YGL226C_A_ERAD2B | YGL226C_A_misf -> YGL226C_A_misf_G1 | endoplasmic reticulum | - | - | -
YGL226C_A_ER no real function3 | YGL226C_A_misf_G1 -> YGL226C_A_misf_G2 | endoplasmic reticulum | - | - | -
YGL226C_A_ER no real function4 | YGL226C_A_misf_G2 -> YGL226C_A_misf_G3 | endoplasmic reticulum | - | - | -
YGL226C A GPImisfoldII | YGL226C_A_misf_G3 -> YGL226C_A_misf_G4 | endoplasmic reticulum | - | - | -
YGL226C A sec Cue1p Ubc6p Ubc7p Hrd1p Hrd3p Der1p complex | YGL226C_A_misf_G4 -> YGL226C_A_misf_G5 | endoplasmic reticulum | - | - | -
YGL226C_A_ERADM2_sec_Cue1p_Ubc6p_Ubc7p_Doa10p_complex | YGL226C_A_misf_G4 -> YGL226C_A_misf_G5 | endoplasmic reticulum | - | - | -
YGL226C_A_cycle_accumulation | YGL226C_A_misf -> YGL226C_A_misf2 | endoplasmic reticulum | - | - | -
YGL226C A cycle accumulation sec acc kar2p complex | 20 H2O + 20 ATP + YGL226C_A_misf2 -> 20 H+ + 20 phosphate + 20 ADP + YGL226C_A_misfolding_acc | endoplasmic reticulum | - | - | -
YGL226C A ERAD sec Dsk2p Rad23p Uba1p complex | YGL226C_A_misf_G6 -> YGL226C_A_misfolding | cytoplasm | - | - | -
YGL226C_A_degradation_misfolding_c | YGL226C_A_misfolding -> YGL226C_A_subunit | cytoplasm | - | - | -
r_YGL226C_A_subunit_degradation | 84 H2O + 84 ATP + YGL226C_A_subunit -> 84 H+ + 84 phosphate + L-methionine + 6 L-alanine + L-glutamine + 84 ADP + L-aspartate + 5 L-glycine + L-asparagine + 9 L-serine + L-cysteine + 5 L-isoleucine + L-proline + 5 L-threonine + 3 L-tyrosine + 9 L-leucine + 4 L-lysine + 7 L-phenylalanine + 7 L-valine | cytoplasm | - | - | -
YGL226C_A_COPII_TransM_ERGL1B_sec_Sec12p_Sar1p_Sec23p_Sec24p_Bet1p_Bos1p_complex Pre budding complex forming for soluble proteins | H2O + GTP + YGL226C_A -> H+ + phosphate + GDP + YGL226C_A_COP_coated | endoplasmic reticulum | - | - | -
YGL226C_A Mature | YGL226C_A -> YGL226C_A_mature | Golgi | - | - | -
YGL226C_A_mature_GLER3_final demand | YGL226C_A_mature -> YGL226C_A_folding | endoplasmic reticulum | - | - | -
YGR048W ERAD misfold sec Kar2p complex | 9 H2O + 9 ATP + YGR048W -> 9 H+ + 9 phosphate + 9 ADP + YGR048W_misf | endoplasmic reticulum | - | - | -
YGR048W_ERAD2B | YGR048W_misf -> YGR048W_misf_G1 | endoplasmic reticulum | - | - | -
YGR048W_ER no real function3 | YGR048W_misf_G1 -> YGR048W_misf_G2 | endoplasmic reticulum | - | - | -
YGR048W_ER no real function4 | YGR048W_misf_G2 -> YGR048W_misf_G3 | endoplasmic reticulum | - | - | -
YGR048W_GPImisfoldII | YGR048W_misf_G3 -> YGR048W_misf_G4 | endoplasmic reticulum | - | - | -
YGR048W_Survaliancecplx formation of misfoled protein_Yos9p_Hrd3p_Hrd1p_Usa1p_Der1p | YGR048W_misf_G4 -> YGR048W_misf_G5 | endoplasmic reticulum | - | - | -
YGR048W_cycle_accumulation | YGR048W_misf -> YGR048W_misf2 | endoplasmic reticulum | - | - | -
YGR048W cycle accumulation sec acc kar2p complex | 90 H2O + 90 ATP + YGR048W_misf2 -> 90 H+ + 90 phosphate + 90 ADP + YGR048W_misfolding_acc | endoplasmic reticulum | - | - | -
YGR048W ERAD sec Dsk2p Rad23p Uba1p complex | YGR048W_misf_G6 -> YGR048W_misfolding | cytoplasm | - | - | -
YGR048W_degradation_misfolding_c | YGR048W_misfolding -> YGR048W_subunit | cytoplasm | - | - | -
r_YGR048W_subunit_degradation | 469 H2O + 469 ATP + YGR048W_subunit -> 469 H+ + 469 phosphate + 24 L-glutamate + 12 L-methionine + 17 L-alanine + 17 L-glutamine + 469 ADP + 23 L-aspartate + 30 L-glycine + 11 L-arginine + 15 L-asparagine + 36 L-serine + 2 L-cysteine + 2 L-histidine + 22 L-isoleucine + 23 L-proline + 14 L-threonine + L-tryptophan + 7 L-tyrosine + 28 L-leucine + 34 L-lysine + 23 L-phenylalanine + 21 L-valine | cytoplasm | - | - | -
YGR048W_s_COPII_normal_ERGL1A_sec_Sec12p_Sar1p_Sec23p_Sec24p_Erv29p_Bet1p_Bos1p_complex Pre budding complex forming for soluble proteins | H2O + GTP + YGR048W -> H+ + phosphate + GDP + YGR048W_COP_coated | endoplasmic reticulum | - | - | -
YGR048W Mature | YGR048W -> YGR048W_mature | Golgi | - | - | -
YGR199W_degradation_misfolding_c | YGR199W_misfolding -> YGR199W_subunit | cytoplasm | - | - | -
r_YGR199W_subunit_degradation | 986 H2O + 986 ATP + YGR199W_subunit -> 986 H+ + 986 phosphate + 34 L-glutamate + 22 L-methionine + 32 L-alanine + 25 L-glutamine + 986 ADP + 37 L-aspartate + 46 L-glycine + 26 L-arginine + 35 L-asparagine + 57 L-serine + 13 L-cysteine + 26 L-histidine + 53 L-isoleucine + 30 L-proline + 48 L-threonine + 25 L-tryptophan + 43 L-tyrosine + 78 L-leucine + 37 L-lysine + 49 L-phenylalanine + 44 L-valine | cytoplasm | - | - | -
YGR199W M8 GLNG Golgi N linked glycosylation I sec Och1p complex | 3 GDP-alpha-D-mannose + YGR199W_M8 -> 3 GDP + YGR199W_M8_GNG_G1 | Golgi | - | - | -
YGR199W M8 GLNG Golgi N linked glycosylation II sec MPOLI complex | 27 GDP-alpha-D-mannose + YGR199W_M8_GNG_G1 -> 27 GDP + YGR199W_M8_GNG_G2 | Golgi | - | - | -
YGR199W M8 GLNG Golgi N linked glycosylation III sec MPoLII complex | 90 GDP-alpha-D-mannose + YGR199W_M8_GNG_G2 -> 90 GDP + YGR199W_M8_GNG_G3 | Golgi | - | - | -
YGR199W M8 GLNG Golgi N linked glycosylation II sec Mnn1p Mnn2p Mnn5p complex | 3 GDP-alpha-D-mannose + YGR199W_M8_GNG_G3 -> 3 GDP + YGR199W_M8_GNG_G4 | Golgi | - | - | -
YGR199W_M8_GNG_G4 Mature | YGR199W_M8_GNG_G4 -> YGR199W_M8_GNG_G4_mature | Golgi | - | - | -
YGR284C ERAD misfold sec Kar2p complex | 8 H2O + 8 ATP + YGR284C -> 8 H+ + 8 phosphate + 8 ADP + YGR284C_misf | endoplasmic reticulum | - | - | -
YGR284C_ERAD2B | YGR284C_misf -> YGR284C_misf_G1 | endoplasmic reticulum | - | - | -
YGR284C_ER no real function3 | YGR284C_misf_G1 -> YGR284C_misf_G2 | endoplasmic reticulum | - | - | -
YGR284C_ER no real function4 | YGR284C_misf_G2 -> YGR284C_misf_G3 | endoplasmic reticulum | - | - | -
YGR284C_GPImisfoldII | YGR284C_misf_G3 -> YGR284C_misf_G4 | endoplasmic reticulum | - | - | -
YGR284C sec Cue1p Ubc6p Ubc7p Hrd1p Hrd3p Der1p complex | YGR284C_misf_G4 -> YGR284C_misf_G5 | endoplasmic reticulum | - | - | -
YGR284C_ERADM2_sec_Cue1p_Ubc6p_Ubc7p_Doa10p_complex | YGR284C_misf_G4 -> YGR284C_misf_G5 | endoplasmic reticulum | - | - | -
YGR284C_cycle_accumulation | YGR284C_misf -> YGR284C_misf2 | endoplasmic reticulum | - | - | -
YGR284C cycle accumulation sec acc kar2p complex | 80 H2O + 80 ATP + YGR284C_misf2 -> 80 H+ + 80 phosphate + 80 ADP + YGR284C_misfolding_acc | endoplasmic reticulum | - | - | -
YGR284C ERAD sec Dsk2p Rad23p Uba1p complex | YGR284C_misf_G6 -> YGR284C_misfolding | cytoplasm | - | - | -
YGR284C_degradation_misfolding_c | YGR284C_misfolding -> YGR284C_subunit | cytoplasm | - | - | -
r_YGR284C_subunit_degradation | 403 H2O + 403 ATP + YGR284C_subunit -> 403 H+ + 403 phosphate + 7 L-glutamate + 8 L-methionine + 15 L-alanine + 11 L-glutamine + 403 ADP + 7 L-aspartate + 25 L-glycine + 9 L-arginine + 17 L-asparagine + 29 L-serine + 3 L-cysteine + 2 L-histidine + 25 L-isoleucine + 7 L-proline + 19 L-threonine + 5 L-tryptophan + 18 L-tyrosine + 34 L-leucine + 20 L-lysine + 28 L-phenylalanine + 22 L-valine | cytoplasm | - | - | -
YGR284C_COPII_TransM_ERGL1B_sec_Sec12p_Sar1p_Sec23p_Sec24p_Bet1p_Bos1p_complex Pre budding complex forming for soluble proteins | H2O + GTP + YGR284C -> H+ + phosphate + GDP + YGR284C_COP_coated | endoplasmic reticulum | - | - | -
YGR284C Mature | YGR284C -> YGR284C_mature | Golgi | - | - | -
YHR108W ERAD misfold sec Kar2p complex | 15 H2O + 15 ATP + YHR108W -> 15 H+ + 15 phosphate + 15 ADP + YHR108W_misf | endoplasmic reticulum | - | - | -
YHR108W_ERAD2B | YHR108W_misf -> YHR108W_misf_G1 | endoplasmic reticulum | - | - | -
YHR108W_ER no real function3 | YHR108W_misf_G1 -> YHR108W_misf_G2 | endoplasmic reticulum | - | - | -
YHR108W_ER no real function4 | YHR108W_misf_G2 -> YHR108W_misf_G3 | endoplasmic reticulum | - | - | -
YHR108W_GPImisfoldII | YHR108W_misf_G3 -> YHR108W_misf_G4 | endoplasmic reticulum | - | - | -
YHR108W_Survaliancecplx formation of misfoled protein_Yos9p_Hrd3p_Hrd1p_Usa1p_Der1p | YHR108W_misf_G4 -> YHR108W_misf_G5 | endoplasmic reticulum | - | - | -
YHR108W_cycle_accumulation | YHR108W_misf -> YHR108W_misf2 | endoplasmic reticulum | - | - | -
YHR108W cycle accumulation sec acc kar2p complex | 150 H2O + 150 ATP + YHR108W_misf2 -> 150 H+ + 150 phosphate + 150 ADP + YHR108W_misfolding_acc | endoplasmic reticulum | - | - | -
YHR108W ERAD sec Dsk2p Rad23p Uba1p complex | YHR108W_misf_G6 -> YHR108W_misfolding | cytoplasm | - | - | -
YHR108W_degradation_misfolding_c | YHR108W_misfolding -> YHR108W_subunit | cytoplasm | - | - | -
r_YHR108W_subunit_degradation | 760 H2O + 760 ATP + YHR108W_subunit -> 760 H+ + 760 phosphate + 37 L-glutamate + 11 L-methionine + 50 L-alanine + 32 L-glutamine + 760 ADP + 28 L-aspartate + 25 L-glycine + 19 L-arginine + 49 L-asparagine + 57 L-serine + 3 L-cysteine + 11 L-histidine + 34 L-isoleucine + 34 L-proline + 30 L-threonine + 3 L-tryptophan + 10 L-tyrosine + 70 L-leucine + 40 L-lysine + 19 L-phenylalanine + 24 L-valine | cytoplasm | - | - | -
YHR108W_s_COPII_normal_ERGL1A_sec_Sec12p_Sar1p_Sec23p_Sec24p_Erv29p_Bet1p_Bos1p_complex Pre budding complex forming for soluble proteins | H2O + GTP + YHR108W -> H+ + phosphate + GDP + YHR108W_COP_coated | endoplasmic reticulum | - | - | -
YHR108W Mature | YHR108W -> YHR108W_mature | Golgi | - | - | -
YHR108W mature transportFromGolgiToOthercompartment | YHR108W_mature -> YHR108W_folding | Golgi | - | - | -